# Cardiolipin Biosynthesis CL(i-13:0/a-13:0/i-16:0/i-21:0)[rac] (SMP0357677)

Organism: Homo sapiens
Category: Metabolite Pathway / Metabolic

## Summary
Cardiolipin (CL) is an important component of the inner mitochondrial membrane where it constitutes about 20% of the total lipid composition. It is essential for the optimal function of numerous enzymes that are involved in mitochondrial energy metabolism (Wikipedia). Cardiolipin biosynthesis occurs mainly in the mitochondria, but there also exists an alternative synthesis route for CDP-diacylglycerol that takes place in the endoplasmic reticulum. This second route may supplement this pathway. All membrane-localized enzymes are coloured dark green in the image. First, dihydroxyacetone phosphate (or glycerone phosphate) from glycolysis is used by the cytosolic enzyme glycerol-3-phosphate dehydrogenase [NAD(+)] to synthesize sn-glycerol 3-phosphate. Second, the mitochondrial outer membrane enzyme glycerol-3-phosphate acyltransferase esterifies an acyl-group to the sn-1 position of sn-glycerol 3-phosphate to form 1-acyl-sn-glycerol 3-phosphate (lysophosphatidic acid or LPA). Third, the enzyme 1-acyl-sn-glycerol-3-phosphate acyltransferase converts LPA into phosphatidic acid (PA or 1,2-diacyl-sn-glycerol 3-phosphate) by esterifying an acyl-group to the sn-2 position of the glycerol backbone. PA is then transferred to the inner mitochondrial membrane to continue cardiolipin synthesis. Fourth, magnesium-dependent phosphatidate cytidylyltransferase catalyzes the conversion of PA into CDP-diacylglycerol. Fifth, CDP-diacylglycerol--glycerol-3-phosphate 3-phosphatidyltransferase synthesizes phosphatidylglycerophosphate (PGP). Sixth, phosphatidylglycerophosphatase and protein-tyrosine phosphatase dephosphorylates PGP to form phosphatidylglycerol (PG). Last, cardiolipin synthase catalyzes the synthesis of cardiolipin by transferring a phosphatidyl group from a second CDP-diacylglycerol to PG. It requires a divalent metal cation cofactor.

## Reactions among these elements
1. Dihydroxyacetone phosphate + NADH => Glycerol 3-phosphate + NAD; catalysed by Glycerol-3-phosphate dehydrogenase [NAD(+)], cytoplasmic (GPD1)
2. Isotridecanoyl-CoA + Glycerol 3-phosphate => Coenzyme A + LysoPA(i-13:0/0:0); catalysed by Glycerol-3-phosphate acyltransferase (GPAM)
3. LysoPA(i-13:0/0:0) + Anteisotridecanoyl-CoA => PA(i-13:0/a-13:0) + Coenzyme A; catalysed by 1-Acyl-sn-glycerol-3-phosphate acyltransferase epsilon (AGPAT5)
4. Cytidine triphosphate + PA(i-13:0/a-13:0) => Pyrophosphate + CDP-DG(i-13:0/a-13:0); catalysed by Phosphatidate cytidylyltransferase 2 (CDS2)
5. CDP-DG(i-13:0/a-13:0) + Glycerol 3-phosphate => PGP(i-13:0/a-13:0) + Cytidine monophosphate; catalysed by CDP-diacylglycerol--glycerol-3-phosphate 3-phosphatidyltransferase, mitochondrial (PGS1)

## Proteins
Glycerol-3-phosphate dehydrogenase [NAD(+)], cytoplasmic (GPD1, P21695); 1-Acyl-sn-glycerol-3-phosphate acyltransferase epsilon (AGPAT5, Q9NUQ2); Phosphatidate cytidylyltransferase 2 (CDS2, O95674); CDP-diacylglycerol--glycerol-3-phosphate 3-phosphatidyltransferase, mitochondrial (PGS1, Q32NB8); Phosphatidylglycerophosphatase and protein-tyrosine phosphatase 1 (PTPMT1, Q8WUK0); Cardiolipin synthase (CRLS1, Q9UJA2); Glycerol-3-phosphate acyltransferase

## Genes in the diagram
GPAM

## Metabolites
Anteisotridecanoyl-CoA; CDP-DG(i-13:0/a-13:0); CDP-DG(i-16:0/i-21:0); Coenzyme A; Cytidine monophosphate; Cytidine triphosphate; Dihydroxyacetone phosphate; Glycerol 3-phosphate; Hydrogen Ion; Isotridecanoyl-CoA; LysoPA(i-13:0/0:0); NAD; NADH; PA(i-13:0/a-13:0); PG(16:0/16:0); PGP(i-13:0/a-13:0); Phosphate; Pyrophosphate; Water

## References
PMID 16678169, PMID 21173190, PMID 22409430, PMID 18238778, PMID 16460752, PMID 24549054, PMID 7772607, PMID 14702039, PMID 17974005